Drug metabolism - cytochrome P450 in Staphylococcus haemolyticus
Subsystem of 1283.980 (emmamglass/PATHGENN), a genome-scale metabolic model of Staphylococcus haemolyticus. It holds 4 reactions and 7 genes.
The model file names no subsystems; reactions are grouped by the subsystem or pathway that their identifiers have in BiGG, VMH, KEGG or MetaCyc, so a group may be only a fragment of its pathway.
The model names genes by KEGG entries, such as efa:EF0111. These are probably homologs, not this organism's own genes.

- 2-Phenyl-1,3-propanediol monocarbamate + NAD <-> 3-Carbamoyl-2-phenylpropionaldehyde + NADH + H+ in the cytosol. 2-phenyl-1,3-propanediol monocarbamate:NAD+ oxidoreductase (EC 1.1.1.1), encoded by efa:EF0111 or sha:SH0373 or reh:H16_B1699 or std:SPPN_10495.
- 4-Hydroxy-5-phenyltetrahydro-1,3-oxazin-2-one + NAD -> 5-Phenyl-1,3-oxazinane-2,4-dione + NADH + H+ in the cytosol. 4-hydroxy-5-phenyltetrahydro-1,3-oxazin-2-one:NAD+ oxidoreductase (EC 1.1.1.1), encoded by efa:EF0111 or sha:SH0373 or reh:H16_B1699 or std:SPPN_10495.
- Aldophosphamide + NADH + H+ <-> Alcophosphamide + NAD in the cytosol. alcophosphamide:NAD+ oxidoreductase (EC 1.1.1.1), encoded by efa:EF0111 or sha:SH0373 or reh:H16_B1699 or std:SPPN_10495.
- GSH + Aldophosphamide <-> 4-Glutathionyl cyclophosphamide + H2O in the cytosol. 4-Glutathionyl Cyclophosphamide Hydrolase (EC 2.5.1.18), encoded by sas:SAS0873 or hsi:BOX17_13615 or abs:AZOBR_p1130155.

Genes: efa:EF0111, sha:SH0373, reh:H16_B1699, std:SPPN_10495, sas:SAS0873, hsi:BOX17_13615, abs:AZOBR_p1130155